# Styrene degradation - Cutibacterium acnes 266
KEGG pathway paw00643
Organism: Cutibacterium acnes 266 (Prokaryotes > Bacteria > Actinomycetota > Cutibacterium)
Derived from the reference map by orthology, which does not show that the pathway is active here.
Class: Metabolism > Xenobiotics biodegradation and metabolism

[Reactions]
Acrylamide => Acrylic acid. Acrylic acid + Ammonia <=> Acrylamide + H2O (R05551, EC 3.5.1.4). Catalysed by amidase: PAZ_c21420.
2-Phenylacetamide => Phenylacetic acid. 2-Phenylacetamide + H2O <=> Phenylacetic acid + Ammonia (R02540, EC 3.5.1.4). Catalysed by amidase: PAZ_c21420.
